UTP and CTP dephosphorylation I in an organism or community that the file does not name
Subsystem of Rectum.out.p_ctg.gfa.seq.fa.len.circular.fa.179 (ParkinsonLab/ChickenGIT_modeling), a genome-scale metabolic model of an organism or community that the file does not name. It holds 3 reactions and 3 genes.

- H2O + ATP -> Phosphate + H+ + ADP in the cytosol. ATP phosphohydrolase (protein-secreting) (EC 7.6.2.2, 3.6.3.44), encoded by Rectum_out_p_ctg_gfa_seq_fa_len_circular_129706_128996 or Rectum_out_p_ctg_gfa_seq_fa_len_circular_1623847_1622102. KEGG R00086; MetaNetX MNXR96131.
- ATP + NH3 + UTP -> Phosphate + 2 H+ + ADP + CTP in the cytosol. UTP:ammonia ligase(ADP-forming) (EC 6.3.4.2), encoded by Rectum_out_p_ctg_gfa_seq_fa_len_circular_174549_172960. KEGG R00571; MetaNetX MNXR96944.
- H2O + ATP + L-Glutamine + UTP -> Phosphate + 2 H+ + ADP + L-Glutamate + CTP in the cytosol. UTP:L-glutamine amido-ligase (ADP-forming) (EC 6.3.4.2), encoded by Rectum_out_p_ctg_gfa_seq_fa_len_circular_174549_172960. KEGG R00573; MetaNetX MNXR96945.

Genes: Rectum_out_p_ctg_gfa_seq_fa_len_circular_129706_128996, Rectum_out_p_ctg_gfa_seq_fa_len_circular_1623847_1622102, Rectum_out_p_ctg_gfa_seq_fa_len_circular_174549_172960